Generated by homology with MetaCyc database (JunGeng/Microbiota-D3): urea cycle
Organism: Bifidobacterium pseudocatenulatum DSM 20438 = JCM 1200 = LMG 10505
3 reactions and 3 genes.

reaction | equation | compartment | EC | gene rule | PMID
L-ornithine carbamoyltransferase;ornithine carbamoyltransferase, catabolic | carbamoyl phosphate + L-ornithine ⇌ L-citrulline + H+ + phosphate | system | 2.1.3.3 | argF [WP_004222352.1] | -
arginosuccinate synthetase;argininosuccinate synthase | ATP + L-aspartate + L-citrulline → AMP + L-arginino-succinate + diphosphate + H+ | system | 6.3.4.5 | WP_022244996.1 | -
argininosuccinate lyase;argininosuccinase | L-arginino-succinate ⇌ L-arginine + fumarate | system | 4.3.2.1 | argH [WP_003810286.1] | -